Fatty acid oxidation in Cutibacterium acnes HL097PA1
Subsystem of AGORA2 Cutibacterium acnes HL097PA1, a genome-scale metabolic model of Cutibacterium acnes HL097PA1, version 2.01. It holds 3 reactions and 6 genes.

1. O-Acylcarnitine acylhydrolase
   H2O + O-Acylcarnitine <=> R total + L-Carnitine + H+  (cytosol)
   Genes: WP_002518421.1

2. Acetyl Coenzyme A Acp Transacylase, EC 2.3.1.38
   acyl carrier protein + Acetyl-CoA <=> Acetyl-ACP + CoA  (cytosol)
   Genes: (HMPREF9344_RS09550 or HMPREF9344_RS01935) and HMPREF9344_RS01925
   MetaNetX MNXR35617

3. Malonyl Coenzyme A-Acp Transacylase, EC 2.3.1.85
   acyl carrier protein + Malonyl-CoA <=> CoA + Malonyl-[acyl-carrier protein]  (cytosol)
   Genes: HMPREF9344_RS01920 or HMPREF9344_RS09610
   MetaNetX MNXR35619